One subsystem of AGORA2 Acinetobacter baumannii AB 2007 16 25 01 7, a genome-scale metabolic model of Acinetobacter baumannii AB 2007 16 25 01 7, version 2.01: 5 reactions and 3 genes.

1. nitric oxide dioxygenase, EC 1.14.12.17
   NADH + 2 Nitric oxide + 2 O2 -> H+ + NAD+ + 2 Nitrate  (cytosol)
   Genes: 1221253.3.3173_87.peg

2. nitrate reductase NADH, EC 1.7.1.1
   H+ + NADH + Nitrate -> H2O + NAD+ + Nitrite  (cytosol)
   Genes: 1221253.3.3559_34.peg

3. nitrate reductase NADPH, EC 1.7.1.3
   H+ + NADPH + Nitrate -> H2O + NADP+ + Nitrite  (cytosol)
   Genes: 1221253.3.3559_34.peg

4. nitric oxide dioxygenase, EC 1.14.12.17
   NADPH + 2 Nitric oxide + 2 O2 -> H+ + NADP+ + 2 Nitrate  (cytosol)
   Genes: 1221253.3.3173_87.peg

5. Ureidoglycolate hydrolase, EC 3.5.3.19
   H2O + 2 H+ + (-)-Ureidoglycolate -> CO2 + glyoxylate + 2 Ammonium  (cytosol)
   Genes: B749_RS0111230

Genes: 1221253.3.3173_87.peg, 1221253.3.3559_34.peg, B749_RS0111230

Subsystem: Nitrogen metabolism